One subsystem of GCA_000010425.1 (dienerlab/2026_strain_course), a genome-scale metabolic model of an organism or community that the file does not name: 7 reactions and 1 gene.

1. fumarate reductase, EC 1.3.5.1
   Fumarate + Menaquinol 8 => Succinate + Menaquinone 8  (cytosol)
   Genes: AP009256_1_613

2. fumarate reductase complex (i.e. FRD, involved in anaerobic respiration, repressed in aerobic respiration), EC 1.3.5.1
   Succinate + Ubiquinone-8 => Fumarate + Ubiquinol-8  (cytosol)
   Genes: AP009256_1_613

3. fumarate reductase, EC 1.3.5.1
   Fumarate + 2-Demethylmenaquinol 8 => Succinate + 2-Demethylmenaquinone 8  (cytosol)
   Genes: AP009256_1_613

4. Succinic dehydrogenase, EC 1.3.5.1
   Succinate + Ubiquinone-6 => Fumarate + Ubiquinol-6  (cytosol)
   Genes: AP009256_1_613

5. fumarate reductase, EC 1.3.5.1
   Fumarate + Menaquinol6 => Succinate + Menaquinone6  (cytosol)
   Genes: AP009256_1_613

6. succinate dehydrogenase (menaquinol 7:0 proton), EC 1.3.5.1
   Fumarate [cytosol] + mql7 [extracellular space] <=> Succinate [cytosol] + Menaquinone 7 [extracellular space]
   Genes: AP009256_1_613

7. succinate dehydrogenase (methylmenaquinol 7: 0proton), EC 1.3.5.1
   Fumarate [cytosol] + methymenaquinol 7 [extracellular space] => Succinate [cytosol] + methylmenaquinone 7 [extracellular space]
   Genes: AP009256_1_613

Subsystem: succinate to plastoquinol oxidase